KBase model GCF_000224005.2: Biotin metabolism
Organism: Marichromatium purpuratum 984
3 reactions and 3 genes.
The model file names no subsystems; reactions are grouped by the subsystem or pathway that their identifiers have in BiGG, VMH, KEGG or MetaCyc, so a group may be only a fragment of its pathway.

reaction | equation | compartment | EC | gene rule | PMID
rxn02297_c0: 6-Carboxyhexanoyl-CoA:L-alanine C-carboxyhexanoyltransferase (decarboxylating) | L-Alanine + H+ + Pimeloyl-CoA → CoA + CO2 + 8-Amino-7-oxononanoate | cytosol | 2.3.1.47 | MARPU_RS11925 | -
rxn02312_c0: S-Adenosyl-L-methionine:8-amino-7-oxononanoate aminotransferase | S-Adenosyl-L-methionine + 8-Amino-7-oxononanoate ⇌ 7-8-Diaminononanoate + S-Adenosyl-4-methylthio-2-oxobutanoate | cytosol | 2.6.1.62 | MARPU_RS05140 | -
rxn02277_c0: 7,8-Diaminononanoate:carbon-dioxide cyclo-ligase | ATP + CO2 + 7-8-Diaminononanoate → ADP + Phosphate + 3 H+ + Dethiobiotin | cytosol | 6.3.3.3 | MARPU_RS11940 | -

Genes: MARPU_RS05140, MARPU_RS11940, MARPU_RS11925